KBase model GCF_000299355.1: Phenylalanine, tyrosine and tryptophan biosynthesis
Organism: Gottschalkia acidurici 9a
19 reactions and 16 genes.
The model file names no subsystems; reactions are grouped by the subsystem or pathway that their identifiers have in BiGG, VMH, KEGG or MetaCyc, so a group may be only a fragment of its pathway.

- NADP + Shikimate <=> NADPH + H+ + 3-Dehydroshikimate in the cytosol. Shikimate:NADP+ 3-oxidoreductase (EC 1.1.1.25, 1.1.1.282), encoded by CURI_RS06875.
- Oxaloacetate + Pretyrosine <=> L-Aspartate + Prephenate in the cytosol. L-arogenate:2-oxoglutarate aminotransferase (EC 2.6.1.57, 2.6.1.78), encoded by CURI_RS11615.
- NAD + Prephenate => NADH + CO2 + p-hydroxyphenylpyruvate in the cytosol. Prephenate:NAD+ oxidoreductase(decarboxylating) (EC 1.3.1.12), encoded by CURI_RS06165.
- NADP + Prephenate => NADPH + CO2 + p-hydroxyphenylpyruvate in the cytosol. Prephenate:NADP+ oxidoreductase(decarboxylating) (EC 1.3.1.13), encoded by CURI_RS06165.
- H+ + Prephenate => H2O + CO2 + Phenylpyruvate in the cytosol. prephenate hydro-lyase (decarboxylating; phenylpyruvate-forming) (EC 4.2.1.51, 4.2.1.91), encoded by CURI_RS06185.
- H2O + Phosphoenolpyruvate + D-Erythrose4-phosphate => Phosphate + DAHP in the cytosol. Phosphoenolpyruvate:D-erythrose-4-phosphate C-(1-carboxyvinyl)transferase (phosphate hydrolysing, 2-carboxy-2-oxoethyl-forming) (EC 2.5.1.54, 4.1.2.15), encoded by CURI_RS07635 and CURI_RS06160.
- DAHP => Phosphate + 5-Dehydroquinate in the cytosol. 2-Dehydro-3-deoxy-D-arabino-heptonate 7-phosphate phosphate-lyase (cyclyzing) (EC 4.2.3.4), encoded by CURI_RS06170.
- 5-Dehydroquinate => H2O + 3-Dehydroshikimate in the cytosol. 3-Dehydroquinate hydro-lyase (EC 4.2.1.10), encoded by CURI_RS06195.
- ATP + Shikimate => ADP + H+ + 3-phosphoshikimate in the cytosol. ATP:shikimate 3-phosphotransferase (EC 2.7.1.71), no gene assigned.
- Phosphoenolpyruvate + 3-phosphoshikimate <=> Phosphate + 5-O--1-Carboxyvinyl-3-phosphoshikimate in the cytosol. Phosphoenolpyruvate:3-phosphoshikimate 5-O-(1-carboxyvinyl)-transferase (EC 2.5.1.19), encoded by CURI_RS06175.
- 5-O--1-Carboxyvinyl-3-phosphoshikimate => Phosphate + Chorismate in the cytosol. 5-O-(1-Carboxyvinyl)-3-phosphoshikimate phosphate-lyase (chorismate-forming) (EC 4.2.3.5), encoded by CURI_RS06180.
- L-Glutamine + Chorismate => Pyruvate + L-Glutamate + H+ + Anthranilate in the cytosol. Chorismate pyruvate-lyase (amino-accepting) (EC 4.1.3.27), encoded by CURI_RS03405.
- Anthranilate + PRPP => PPi + H+ + N-5-phosphoribosyl-anthranilate in the cytosol. N-(5-Phospho-D-ribosyl)anthranilate:pyrophosphate phosphoribosyl-transferase (EC 2.4.2.18), encoded by CURI_RS03410.
- N-5-phosphoribosyl-anthranilate <=> 1-(2-carboxyphenylamino)-1-deoxyribulose 5-phosphate in the cytosol. N-(5-Phospho-beta-D-ribosyl)anthranilate ketol-isomerase (EC 5.3.1.24), encoded by CURI_RS03420.
- H+ + 1-(2-carboxyphenylamino)-1-deoxyribulose 5-phosphate => H2O + CO2 + Indoleglycerol phosphate in the cytosol. 1-(2-Carboxyphenylamino)-1-deoxy-D-ribulose-5-phosphate carboxy-lyase(cyclizing) (EC 4.1.1.48), encoded by CURI_RS03415.
- Indoleglycerol phosphate <=> Glyceraldehyde3-phosphate + indol in the cytosol. (1S,2R)-1-C-(indol-3-yl)glycerol 3-phosphate D-glyceraldehyde-3-phosphate-lyase (EC 4.1.2.8, 4.2.1.20), encoded by CURI_RS03425 and CURI_RS03430.
- L-Serine + indol => H2O + L-Tryptophan in the cytosol. L-serine hydro-lyase (adding indole; L-tryptophan-forming) (EC 4.2.1.122, 4.2.1.20), encoded by CURI_RS03425 and CURI_RS03430.
- NH3 + Chorismate => H2O + Pyruvate + H+ + Anthranilate in the cytosol. chorismate pyruvate-lyase (amino-accepting; anthranilate-forming) (EC 4.1.3.27), encoded by CURI_RS03405.
- Chorismate => Prephenate in the cytosol. Chorismate pyruvatemutase (EC 5.4.99.5), no gene assigned.

Genes: CURI_RS03425, CURI_RS03430, CURI_RS06165, CURI_RS06170, CURI_RS03405, CURI_RS06875, CURI_RS06185, CURI_RS06180, CURI_RS11615, CURI_RS03420, CURI_RS03410, CURI_RS06175, CURI_RS06195, CURI_RS07635, CURI_RS06160, CURI_RS03415